ST32124_grampos_2022gapclosed (jeremymchacon/comets_protocols): Energy Metabolism
Organism: an organism or community that the file does not name
11 reactions and 11 genes.
The model file names no subsystems; reactions are grouped by the subsystem or pathway that their identifiers have in BiGG, VMH, KEGG or MetaCyc, so a group may be only a fragment of its pathway.

1. Flavodoxin : nadp reductase (FLNDPR2r)
   2 Flavodoxin reduced + H+ + NADH + 2 NADP+ <-> 2 Flavodoxin semi oxidized + NAD+ + 2 NADPH  (cytosol)
   Genes: ST2760738321

2. Ferredoxin : nadp reductase (FRNDPR2r)
   H+ + NADH + 2 NADP+ + Ferredoxin (reduced form 4:2) -> NAD+ + 2 NADPH + Ferredoxin (oxidized form 4:2)  (cytosol)
   Genes: ST2760738321

3. NAD:FAD oxidoreductase (NADFADOR)
   FADH2 + 2 NAD+ + Ferredoxin (reduced form 4:2) <-> FAD + 2 NADH + Ferredoxin (oxidized form 4:2)  (cytosol)
   Genes: ST2760742098

4. Ferredoxin NADH linked hydrogenase (HYDFDN)
   3 H+ + NADH + Ferredoxin (reduced form 4:2) -> 2 H2 + NAD+ + Ferredoxin (oxidized form 4:2)  (cytosol)
   Genes: ST2760740306

5. Hydrogenase (menaquinone8: 2 protons) (HYD2)
   2 H+ [cytosol] + H2 [cytosol] + Menaquinone 8 [cytosol] -> Menaquinol 8 [cytosol] + 2 H+ [extracellular space]
   Genes: G_ST2760742831 or (G_ST2760742824 and ST2760742831)

6. Menaquinone cytochrome oxidoreductase (periplasmic) 3 proton translocated / 2e- (CYTMQOR3pp)
   H+ [cytosol] + Menaquinol 8 [cytosol] + 2 Ferricytochrome c [cytosol] -> Menaquinone 8 [cytosol] + 3 H+ [periplasm] + 2 Ferrocytochrome C [cytosol]
   Genes: ST2760741253

7. Menaquinone:FAD oxidoreductase (FADMQOR)
   FADH2 + Menaquinone 8 -> FAD + Menaquinol 8  (cytosol)
   Genes: G_ST2760738739 and ST2760742098

8. Formate Dehydrogenase (menaquinone-8) (periplasm) 2 protons (FDH5r2pp), EC 1.2.2.1
   3 H+ [cytosol] + Menaquinone 8 [cytosol] + Formate [periplasm] -> Menaquinol 8 [cytosol] + CO2 [periplasm] + 2 H+ [periplasm]
   Genes: ST2760742785

9. Succinate dehydrogenase cytochrome b (SUCD3)
   FADH2 + Ubiquinone -> FAD + Ubiquinol  (cytosol)
   Genes: ST2760742498

10. Rubredoxin oxidoreductase (RDXR)
   NADH + 2 Rubredoxin oxidized -> H+ + NAD+ + 2 Rubredoxin reduced  (cytosol)
   Genes: ST2760736677

11. Rubredoxin oxygen reductase (ROO)
   4 H+ + O2 + 4 Rubredoxin reduced -> 2 H2O + 4 Rubredoxin oxidized  (cytosol)